De Novo Triacylglycerol Biosynthesis TG(15:0/20:3(8Z,11Z,14Z)/20:3(8Z,11Z,14Z)) (SMP0089043, PW090062)

Organism: Rattus norvegicus
Category: Metabolic

Summary:
A triglyceride (TG, triacylglycerol, TAG, or triacylglyceride) is an ester derived from glycerol and three fatty acids. Triglycerides are the main constituents of body fat in humans and other animals, as well as vegetable fat. They are also present in the blood to enable the bidirectional transference of adipose fat and blood glucose from the liver, and are a major component of human skin oils (Wikipedia). De novo biosynthesis of triglycerides is also known as the phosphatidic acid pathway, and it is mainly associated with the liver and adipose tissue. All membrane-localized enzymes are coloured dark green in the image. First, dihydroxyacetone phosphate (or glycerone phosphate) from glycolysis is used by the cytosolic enzyme glycerol-3-phosphate dehydrogenase [NAD(+)] to synthesize sn-glycerol 3-phosphate. Second, the mitochondrial outer membrane enzyme glycerol-3-phosphate acyltransferase esterifies an acyl-group to the sn-1 position of sn-glycerol 3-phosphate to form 1-acyl-sn-glycerol 3-phosphate (lysophosphatidic acid or LPA). The next three steps are localized to the endoplasmic reticulum membrane. The enzyme 1-acyl-sn-glycerol-3-phosphate acyltransferase converts LPA into phosphatidic acid (1,2-diacyl-sn-glycerol 3-phosphate) by esterifying an acyl-group to the sn-2 position of the glycerol backbone. Next, magnesium-dependent phosphatidate phosphatase catalyzes the conversion of phosphatidic acid into diacylglycerol. Last, the enzyme diacylglycerol O-acyltransferase synthesizes triacylglycerol from diacylglycerol and a fatty acyl-CoA.

Reactions and transport:
1. NADH + Dihydroxyacetone phosphate + Hydrogen Ion => NAD + Glycerol 3-phosphate; enzyme: Glycerol-3-phosphate dehydrogenase [NAD(+)], cytoplasmic (Gpd1l)
2. Pentadecanoyl-CoA + Glycerol 3-phosphate => Coenzyme A + LPA(15:0/0:0); enzyme: Glycerol-3-phosphate acyltransferase 2, mitochondrial (Gpat2)
3. Transport: LPA(15:0/0:0) [Mitochondrial Outer Membrane] => LPA(15:0/0:0) [Endoplasmic Reticulum Membrane]
4. Dihomo-gamma-Linolenoyl-CoA + LPA(15:0/0:0) => Coenzyme A + PA(15:0/20:3(8Z,11Z,14Z)); enzyme: 1-acylglycerol-3-phosphate O-acyltransferase 1
5. PA(15:0/20:3(8Z,11Z,14Z)) + Water => DG(15:0/20:3(8Z,11Z,14Z)/0:0) + Phosphate; enzyme: Lipin 2
6. DG(15:0/20:3(8Z,11Z,14Z)/0:0) + Dihomo-gamma-Linolenoyl-CoA => Coenzyme A + TG(15:0/20:3(8Z,11Z,14Z)/20:3(8Z,11Z,14Z)); enzyme: Diacylglycerol O-acyltransferase (Dgat1)

Linked pathways:
Glycolysis via Dihydroxyacetone phosphate

Proteins:
Glycerol-3-phosphate dehydrogenase [NAD(+)] (Gpd1l, D3ZAP9); Glycerol-3-phosphate acyltransferase 2, mitochondrial (Gpat2, D3ZI76); 1-acylglycerol-3-phosphate O-acyltransferase 1; Lipin 2; Diacylglycerol O-acyltransferase 1 (Dgat1, Q9ERM3)

Metabolites:
Coenzyme A; DG(15:0/20:3(8Z,11Z,14Z)/0:0); Dihomo-gamma-Linolenoyl-CoA; Dihydroxyacetone phosphate; Glycerol 3-phosphate; Hydrogen Ion; LPA(15:0/0:0); NAD; NADH; PA(15:0/20:3(8Z,11Z,14Z)); Pentadecanoyl-CoA; Phosphate; TG(15:0/20:3(8Z,11Z,14Z)/20:3(8Z,11Z,14Z)); Water